A KEGG organism pathway
Organism: Burkholderia sp. PAMC 28687 (Prokaryotes > Bacteria > Betaproteobacteria > Burkholderia)
Projected from a reference pathway through KEGG orthologs, so not all of it need apply to this organism.

[Reactions]
Succinate + Quinone => Fumarate + Hydroquinone. Quinone + Succinate <=> Hydroquinone + Fumarate (R02164, EC 1.3.5.1). Catalysed by succinate dehydrogenase flavoprotein subunit: AX768_22900; succinate dehydrogenase iron-sulfur subunit: sdhB (AX768_22905); succinate dehydrogenase cytochrome b subunit: AX768_22890; succinate dehydrogenase membrane anchor subunit: AX768_22895.
Ubiquinone + NADH + H+ => Ubiquinol + NAD+. Ubiquinone + NADH + H+ + 4 H+ <=> Ubiquinol + NAD+ + 4 H+ (R11945, EC 7.1.1.2). Catalysed by NADH-quinone oxidoreductase subunit A: AX768_10040; NADH-quinone oxidoreductase subunit B: AX768_10035; NADH-quinone oxidoreductase subunit C: AX768_10030; NADH-quinone oxidoreductase subunit D: AX768_10025; NADH-quinone oxidoreductase subunit E: AX768_10020; NADH-quinone oxidoreductase subunit F: AX768_10015; NADH-quinone oxidoreductase subunit G: AX768_10010; NADH-quinone oxidoreductase subunit H: AX768_10005; NADH-quinone oxidoreductase subunit I: AX768_10000; NADH-quinone oxidoreductase subunit J: AX768_09995; NADH-quinone oxidoreductase subunit K: AX768_09990; NADH-quinone oxidoreductase subunit L: AX768_09985; NADH-quinone oxidoreductase subunit M: AX768_09980; NADH-quinone oxidoreductase subunit N: AX768_09975.

[Other genes on the map]
AX768_17350: pyridine nucleotide-disulfide oxidoreductase [K03885; EC 1.6.5.9]
AX768_18590: pyridine nucleotide-disulfide oxidoreductase [K03885; EC 1.6.5.9]
AX768_23215: pyridine nucleotide-disulfide oxidoreductase [K03885; EC 1.6.5.9]
AX768_30690: pyridine nucleotide-disulfide oxidoreductase [K03885; EC 1.6.5.9]
AX768_13785: ubiquinol-cytochrome c reductase iron-sulfur subunit [K00411; EC 7.1.1.8]
AX768_13780: cytochrome B [K00412]
AX768_13775: cytochrome C [K00413]
AX768_00590: protoheme IX farnesyltransferase [K02257; EC 2.5.1.141]
AX768_00640: cytochrome o ubiquinol oxidase subunit IV [K02300]
AX768_25045: cytochrome o ubiquinol oxidase subunit IV [K02300]
AX768_29690: cytochrome-c oxidase [K02300]
AX768_00565: MFS transporter [K02276; EC 7.1.1.9]
AX768_24935: cytochrome C oxidase subunit I [K02276; EC 7.1.1.9]
AX768_00550: cytochrome oxidase subunit I [K02274; EC 7.1.1.9]
AX768_24940: cytochrome ubiquinol oxidase subunit I [K02274; EC 7.1.1.9]
AX768_25420: cytochrome C oxidase subunit I [K02274; EC 7.1.1.9]
AX768_00545: cytochrome-c oxidase [K02275; EC 7.1.1.9]
AX768_24945: cytochrome C [K02275; EC 7.1.1.9]
AX768_25415: cytochrome C oxidase subunit II [K02275; EC 7.1.1.9]
AX768_00555: cytochrome C oxidase assembly protein [K02258]
AX768_00585: cytochrome C oxidase subunit I [K02259; EC 1.17.99.9]
AX768_00635: cytochrome o ubiquinol oxidase subunit III [K02299]
AX768_25050: cytochrome o ubiquinol oxidase subunit III [K02299]
AX768_29685: cytochrome o ubiquinol oxidase subunit III [K02299]
AX768_00630: cytochrome ubiquinol oxidase subunit I [K02298; EC 7.1.1.3]
AX768_25055: cytochrome ubiquinol oxidase subunit I [K02298; EC 7.1.1.3]
AX768_00625: cytochrome ubiquinol oxidase subunit II [K02297; EC 7.1.1.3]
AX768_25060: cytochrome ubiquinol oxidase subunit II [K02297; EC 7.1.1.3]
AX768_29675: hypothetical protein [K02297; EC 7.1.1.3]
AX768_10205: hypothetical protein [K00425; EC 7.1.1.7]
AX768_26915: hypothetical protein [K00425; EC 7.1.1.7]
AX768_10210: ubiquinol oxidase subunit II [K00426; EC 7.1.1.7]
AX768_26920: ubiquinol oxidase subunit II [K00426; EC 7.1.1.7]
AX768_03255: hypothetical protein [K08738]
AX768_16685: hypothetical protein [K08738]
AX768_19400: divalent cation transporter [K01535; EC 7.1.2.1]
AX768_20490: divalent cation transporter [K01535; EC 7.1.2.1]
AX768_11415: inorganic pyrophosphatase [K01507; EC 3.6.1.1]
AX768_10490: RNA degradosome polyphosphate kinase [K00937; EC 2.7.4.1]
AX768_22925: polyphosphate kinase [K22468; EC 2.7.4.34]
AX768_27075: polyphosphate kinase [K22468; EC 2.7.4.34]

The pathway described above: Oxidative phosphorylation - Burkholderia sp. PAMC 28687
KEGG pathway bui00190
Class: Metabolism > Energy metabolism

[Modules complete in this genome]
NADH:quinone oxidoreductase, prokaryotes (M00144)
Succinate dehydrogenase, prokaryotes (M00149)
Cytochrome bc1 complex respiratory unit (M00151)
Cytochrome c oxidase, prokaryotes (M00155)
Cytochrome o ubiquinol oxidase (M00417)
